Tryptophan metabolism in Streptococcus parasanguinis ATCC 903
Subsystem of AGORA 1.03 Streptococcus parasanguinis ATCC 903, a genome-scale metabolic model of Streptococcus parasanguinis ATCC 903. It holds 11 reactions and 8 genes.

1. 5-Hydroxy-L-Tryptophan Decarboxy-Lyase, EC 4.1.1.28
   5-hydroxy-L-tryptophan + proton => carbon dioxide + serotonin(1+)  (cytosol)
   Genes: g.3590.peg.1441

2. 5-Hydroxykynurenamine Decarboxy-Lyase, EC 4.1.1.28
   5-hydroxykynurenine + proton => 5-Hydroxykynurenamine + carbon dioxide  (cytosol)
   Genes: g.3590.peg.1441

3. anthranilate synthase, EC 4.1.3.27
   chorismate + L-glutamine => anthranilate + L-glutamate(1-) + proton + pyruvate  (cytosol)
   Genes: 888048.3.peg.1503

4. anthranilate phosphoribosyltransferase, EC 2.4.2.18
   anthranilate + 5-Phospho-alpha-D-ribose 1-diphosphate => Diphosphate + N-(5-Phospho-D-ribosyl)anthranilate  (cytosol)
   Genes: 888048.3.peg.1504

5. phosphoribosylanthranilate isomerase, EC 5.3.1.24
   N-(5-Phospho-D-ribosyl)anthranilate <=> 1-(2-Carboxyphenylamino)-1-deoxy-D-ribulose 5-phosphate  (cytosol)
   Genes: 888048.3.peg.1506

6. indole-3-glycerol-phosphate synthase, EC 4.1.1.48
   1-(2-Carboxyphenylamino)-1-deoxy-D-ribulose 5-phosphate + proton => C-(3-Indolyl)-glycerol 3-phosphate + carbon dioxide + Water  (cytosol)
   Genes: 888048.3.peg.1505

7. tryptophan synthase (indoleglycerol phosphate), EC 4.2.1.20
   C-(3-Indolyl)-glycerol 3-phosphate + L-serine => Glyceraldehyde 3-phosphate + Water + L-tryptophan  (cytosol)
   Genes: 888048.3.peg.1507 or 888048.3.peg.1508 or 888048.3.peg.323

8. L-Tryptophan Decarboxy-Lyase, EC 4.1.1.28
   proton + L-tryptophan => carbon dioxide + tryptaminium  (cytosol)
   Genes: g.3590.peg.1441

9. tryptophan synthase (indoleglycerol phosphate), EC 4.1.2.8, 4.2.1.20
   C-(3-Indolyl)-glycerol 3-phosphate => Glyceraldehyde 3-phosphate + Indole  (cytosol)
   Genes: 888048.3.peg.1507 or 888048.3.peg.1508 or 888048.3.peg.323

10. tryptophan synthase (indole), EC 4.2.1.122, 4.2.1.20
   Indole + L-serine => Water + L-tryptophan  (cytosol)
   Genes: 888048.3.peg.1507 or 888048.3.peg.1508 or 888048.3.peg.323

11. anthranilate synthase 2, EC 4.1.3.27
   chorismate + Ammonium => anthranilate + Water + proton + pyruvate  (cytosol)
   Genes: 888048.3.peg.1503

Genes: g.3590.peg.1441, 888048.3.peg.1504, 888048.3.peg.1503, 888048.3.peg.1505, 888048.3.peg.1506, 888048.3.peg.1507, 888048.3.peg.1508, 888048.3.peg.323